A KEGG organism pathway
Organism: Acetobacter pasteurianus IFO 3283-26 (Prokaryotes > Bacteria > Alphaproteobacteria > Acetobacter)
Projected from a reference pathway through KEGG orthologs, so not all of it need apply to this organism.
Only part of this genome's gene assignments is listed here.

Genes:
* APA26_04270: beta-N-acetylhexosaminidase [K12373; EC 3.2.1.52]

This pathway is Other glycan degradation - Acetobacter pasteurianus IFO 3283-26.
KEGG pathway apx00511
Class: Metabolism > Glycan biosynthesis and metabolism
